A KEGG organism pathway
Organism: Mycoplasmoides genitalium M2288 (Prokaryotes > Bacteria > Mycoplasmatota > Mycoplasmoides)
The steps and any description are KEGG's general ones. This genome's genes are matched to them by orthology.

Reaction sequence 1:
1) Pyruvate + Thiamin diphosphate => 2-(alpha-Hydroxyethyl)thiamine diphosphate. Pyruvate + Thiamin diphosphate <=> 2-(alpha-Hydroxyethyl)thiamine diphosphate + CO2 (R00014, EC 1.2.4.1). Catalysed by pyruvate dehydrogenase E1 component subunit alpha: CM5_01610; pyruvate dehydrogenase E1 component subunit beta: CM5_01605.
2) 2-(alpha-Hydroxyethyl)thiamine diphosphate + Enzyme N6-(lipoyl)lysine <=> [Dihydrolipoyllysine-residue acetyltransferase] S-acetyldihydrolipoyllysine + Thiamin diphosphate (R03270, EC 1.2.4.1). Catalysed by pyruvate dehydrogenase E1 component subunit alpha: CM5_01610; pyruvate dehydrogenase E1 component subunit beta: CM5_01605.
3) [Dihydrolipoyllysine-residue acetyltransferase] S-acetyldihydrolipoyllysine => Acetyl-CoA + Enzyme N6-(dihydrolipoyl)lysine. Acetyl-CoA + Enzyme N6-(dihydrolipoyl)lysine <=> CoA + [Dihydrolipoyllysine-residue acetyltransferase] S-acetyldihydrolipoyllysine (R02569, EC 2.3.1.12). Catalysed by pyruvate dehydrogenase E2 component (dihydrolipoyllysine-residue acetyltransferase): CM5_01600.
  Alternative to steps 1-3: Pyruvate => Acetyl-CoA. Pyruvate + CoA + NAD+ <=> Acetyl-CoA + CO2 + NADH + H+ (R00209, EC 1.2.1.104). Catalysed by pyruvate dehydrogenase E1 component subunit alpha: CM5_01610; pyruvate dehydrogenase E1 component subunit beta: CM5_01605; dihydrolipoyl dehydrogenase: CM5_01595; pyruvate dehydrogenase E2 component (dihydrolipoyllysine-residue acetyltransferase): CM5_01600.
4) Enzyme N6-(dihydrolipoyl)lysine <=> Enzyme N6-(lipoyl)lysine. Enzyme N6-(dihydrolipoyl)lysine + NAD+ <=> Enzyme N6-(lipoyl)lysine + NADH + H+ (R07618, EC 1.8.1.4). Catalysed by dihydrolipoyl dehydrogenase: CM5_01595.

Further reactions:
  Dihydrolipoylprotein <=> Lipoylprotein. Dihydrolipoylprotein + NAD+ <=> Lipoylprotein + NADH + H+ (R03815, EC 1.8.1.4). Catalysed by dihydrolipoyl dehydrogenase: CM5_01595.
  (R)-Lipoate => Lipoyl-AMP. ATP + (R)-Lipoate <=> Diphosphate + Lipoyl-AMP (R07770, EC 6.3.1.20). Catalysed by lipoate---protein ligase: CM5_01590.
  Octanoic acid => [Lipoyl-carrier protein E2]-N6-octanoyl-L-lysine. ATP + Octanoic acid + Lipoyl-carrier protein E2 <=> [Lipoyl-carrier protein E2]-N6-octanoyl-L-lysine + AMP + Diphosphate (R12429, EC 6.3.1.20). Catalysed by lipoate---protein ligase: CM5_01590.
  (R)-Lipoate => Lipoylprotein. ATP + (R)-Lipoate + Glycine cleavage system H <=> Lipoylprotein + AMP + Diphosphate (R12433, EC 6.3.1.20). Catalysed by lipoate---protein ligase: CM5_01590.
  Dihydrolipoate => Dihydrolipoyl-AMP. ATP + Dihydrolipoate <=> Dihydrolipoyl-AMP + Diphosphate (R12434). Catalysed by lipoate---protein ligase: CM5_01590.
  (R)-Lipoate => Enzyme N6-(lipoyl)lysine. ATP + (R)-Lipoate + Lipoyl-carrier protein E2 <=> Enzyme N6-(lipoyl)lysine + AMP + Diphosphate (R12449, EC 6.3.1.20). Catalysed by lipoate---protein ligase: CM5_01590.

This pathway is Lipoic acid metabolism - Mycoplasmoides genitalium M2288.
KEGG pathway mgu00785
Class: Metabolism > Metabolism of cofactors and vitamins

Modules complete in this genome:
  Pyruvate oxidation, pyruvate => acetyl-CoA (M00307)
